One subsystem of bin55.mdl (vicru93/Community-scale-metabolic-modelling-in-AD), a genome-scale metabolic model of an organism or community that the file does not name: 8 reactions and 17 genes.
The model file names no subsystems; reactions are grouped by the subsystem or pathway that their identifiers have in BiGG, VMH, KEGG or MetaCyc, so a group may be only a fragment of its pathway.

- ATP + meso-2,6-Diaminopimelate + UDP-N-acetylmuramoyl-L-alanyl-D-glutamate => ADP + Phosphate + H+ + UDP-N-acetylmuramoyl-L-alanyl-D-gamma-glutamyl-meso-2-6-diaminopimelate in the cytosol. UDP-N-acetylmuramoyl-L-alanyl-D-glutamate:(L)-meso-2,6-diaminoheptanedioate gamma-ligase (ADP-forming) (EC 6.3.2.13), encoded by bin55.fa_assembly.RAST.CDS.788_mRNA and bin55.fa_assembly.RAST.CDS.1395_mRNA and bin55.fa_assembly.RAST.CDS.1395 and bin55.fa_assembly.RAST.CDS.788. Rhea 23677, 23679; KEGG R02788; MetaNetX MNXR138890, MNXR107722.
- ATP + Ala-Ala + UDP-N-acetylmuramoyl-L-alanyl-D-gamma-glutamyl-meso-2-6-diaminopimelate => ADP + Phosphate + H+ + UDP-N-acetylmuramoyl-L-alanyl-D-glutamyl-6-carboxy-L-lysyl-D-alanyl- D-alanine in the cytosol. UDP-N-acetylmuramoyl-L-alanyl-D-glutamyl-meso-2,6-diaminoheptanedioate:D-alanyl-D-alanine ligase(ADP-forming) (EC 6.3.2.10, 6.3.2.15), encoded by (bin55.fa_assembly.RAST.CDS.1355 and bin55.fa_assembly.RAST.CDS.1355_mRNA) or (bin55.fa_assembly.RAST.CDS.2010 and bin55.fa_assembly.RAST.CDS.2010_mRNA). Rhea 28377, 28375; KEGG R04617; MetaNetX MNXR139294.
- H2O + NADP + meso-2,6-Diaminopimelate <=> NADPH + NH3 + H+ + L-2-Amino-6-oxopimelate in the cytosol. meso-2,6-diaminoheptanedioate:NADP+ oxidoreductase (deaminating) (EC 1.4.1.16), encoded by bin55.fa_assembly.RAST.CDS.1323_mRNA and bin55.fa_assembly.RAST.CDS.1323. Rhea 13564; KEGG R02755; MetaNetX MNXR107706.
- L-2-Amino-6-oxopimelate => H2O + H+ + tetrahydrodipicolinate in the cytosol. rxn03012 (EC 3.5.99.-), no gene assigned. Rhea 24798, 24800; KEGG R04336; MetaNetX MNXR108820, MNXR139271.
- H+ + meso-2,6-Diaminopimelate => CO2 + L-Lysine in the cytosol. meso-2,6-diaminoheptanedioate carboxy-lyase (L-lysine-forming) (EC 4.1.1.20), encoded by bin55.fa_assembly.RAST.CDS.2066_mRNA and bin55.fa_assembly.RAST.CDS.2066. Rhea 15102, 15104; KEGG R00451; MetaNetX MNXR97141.
- 2-Oxoglutarate + LL-2,6-Diaminopimelate => H2O + L-Glutamate + H+ + tetrahydrodipicolinate in the cytosol. LL-2,6-diaminoheptanedioate:2-oxoglutarate aminotransferase (EC 2.6.1.83), encoded by bin55.fa_assembly.RAST.CDS.982. Rhea 23991; KEGG R07613; MetaNetX MNXR138205, MNXR97144.
- Pyruvate + L-Aspartate4-semialdehyde => H2O + H+ + (2S,4S)-4-Hydroxy-2,3,4,5-tetrahydrodipicolinate in the cytosol. L-aspartate-4-semialdehyde hydro-lyase [adding pyruvate and cyclizing; (2S,4S)-4-hydroxy-2,3,4,5-tetrahydrodipicolinate-forming] (EC 4.3.3.7), encoded by bin55.fa_assembly.RAST.CDS.1415_mRNA and bin55.fa_assembly.RAST.CDS.2027 and bin55.fa_assembly.RAST.CDS.2027_mRNA and bin55.fa_assembly.RAST.CDS.1415. KEGG R10147; MetaNetX MNXR113514.
- NADPH + H+ + Dihydrodipicolinate => NADP + tetrahydrodipicolinate in the cytosol. 2,3,4,5-Tetrahydrodipicolinate:NADP+ oxidoreductase (EC 1.3.1.26), no gene assigned. Rhea 35334; KEGG R04199; MetaNetX MNXR142020, MNXR139260.

Genes: bin55.fa_assembly.RAST.CDS.788_mRNA, bin55.fa_assembly.RAST.CDS.1395_mRNA, bin55.fa_assembly.RAST.CDS.1395, bin55.fa_assembly.RAST.CDS.788, bin55.fa_assembly.RAST.CDS.1323_mRNA, bin55.fa_assembly.RAST.CDS.1323, bin55.fa_assembly.RAST.CDS.2066_mRNA, bin55.fa_assembly.RAST.CDS.2066, bin55.fa_assembly.RAST.CDS.982, bin55.fa_assembly.RAST.CDS.1355, bin55.fa_assembly.RAST.CDS.1355_mRNA, bin55.fa_assembly.RAST.CDS.2010, bin55.fa_assembly.RAST.CDS.2010_mRNA, bin55.fa_assembly.RAST.CDS.1415_mRNA, bin55.fa_assembly.RAST.CDS.2027, bin55.fa_assembly.RAST.CDS.2027_mRNA, bin55.fa_assembly.RAST.CDS.1415

Subsystem: Lysine biosynthesis